AGORA 1.03 Anaerobiospirillum succiniciproducens DSM 640001: Phenylalanine metabolism
Organism: Anaerobiospirillum succiniciproducens DSM 640001
9 reactions and 9 genes.

1. 3-deoxy-D-arabino-heptulosonate 7-phosphate synthetase (DDPA), EC 2.5.1.54
   D-Erythrose 4-phosphate + H2O + Phosphoenolpyruvate -> 2-Dehydro-3-deoxy-D-arabino-heptonate 7-phosphate + phosphate  (cytosol)
   Genes: g.207031.CDS.1747 and unknown genes

2. 3-dehydroquinate synthase (DHQS), EC 4.2.3.4
   2-Dehydro-3-deoxy-D-arabino-heptonate 7-phosphate -> 3-Dehydroquinate + phosphate  (cytosol)
   Genes: g.207031.CDS.15

3. 3-dehydroquinate dehydratase, irreversible (DHQTi), EC 4.2.1.10
   3-Dehydroquinate -> 3-Dehydroshikimate + H2O  (cytosol)
   Genes: g.207031.CDS.212

4. shikimate dehydrogenase (SHK3Dr), EC 1.1.1.25, 1.1.1.282
   3-Dehydroshikimate + H+ + NADPH <-> NADP+ + Shikimate  (cytosol)
   Genes: g.207031.CDS.1854

5. shikimate kinase (SHKK), EC 2.7.1.71
   ATP + Shikimate -> ADP + H+ + Shikimate 5-phosphate  (cytosol)
   Genes: g.207031.CDS.149

6. 3-phosphoshikimate 1-carboxyvinyltransferase (PSCVT), EC 2.5.1.19
   Phosphoenolpyruvate + Shikimate 5-phosphate <-> 5-O-(1-Carboxyvinyl)-3-phosphoshikimate + phosphate  (cytosol)
   Genes: g.207031.CDS.1911

7. chorismate synthase (CHORS), EC 4.2.3.5
   5-O-(1-Carboxyvinyl)-3-phosphoshikimate -> chorismate + phosphate  (cytosol)
   Genes: g.207031.CDS.1924

8. Phenylalanine Transaminase (PHETA1), EC 2.6.1.1, 2.6.1.5, 2.6.1.57
   2-Oxoglutarate + L-phenylalanine <-> L-glutamate(1-) + keto-phenylpyruvate  (cytosol)
   Genes: g.207031.CDS.2283 and unknown gene

9. prephenate dehydratase (PPNDH), EC 4.2.1.51, 4.2.1.91
   H+ + Prephenate -> CO2 + H2O + keto-phenylpyruvate  (cytosol)
   Genes: g.207031.CDS.1390